One subsystem of AGORA2 Intestinimonas nov ERR171285, a genome-scale metabolic model of Intestinimonas nov ERR171285, version 2.01: 121 reactions and 114 genes (part 1 of 2).
Reactions are grouped by the subsystem they have in other AGORA2 strains.

- 3-Hydroxyphenylacetate [extracellular] + proton [extracellular] <-> 3-Hydroxyphenylacetate [cytoplasm] + proton [cytoplasm]. 3-Hydroxyphenylacetate transport in via proton symport reversible, no gene assigned.
- (3,4-dihydroxyphenyl)acetate [extracellular] + proton [extracellular] <-> (3,4-dihydroxyphenyl)acetate [cytoplasm] + proton [cytoplasm]. (3,4-dihydroxyphenyl)acetate transport in via proton symport reversible, no gene assigned.
- Acetoacetate [extracellular] + proton [extracellular] <-> Acetoacetate [cytoplasm] + proton [cytoplasm]. Acetoacetate Transport via Proton Symport, encoded by ERR171285.contigs.RAST.CDS.2691 or ERR171285.contigs.RAST.CDS.1624 or ERR171285.contigs.RAST.CDS.2690.
- Acetaldehyde [extracellular] <-> Acetaldehyde [cytoplasm]. Acetaldehyde Reversible Transport, no gene assigned.
- N-acetyl-D-glucosamine [extracellular] + Phosphoenolpyruvate [cytoplasm] -> N-acetyl-D-glucosamine 6-phosphate(2-) [cytoplasm] + Pyruvate [cytoplasm]. N-Acetyl-D-glucosamine transport via PEP:Pyr PTS (EC 2.7.1.69), encoded by ERR171285.contigs.RAST.CDS.238 and unknown genes.
- Acetate [extracellular] <-> Acetate [cytoplasm]. acetate transporter, no gene assigned.
- L-alanyl-L-aspartate [extracellular] + ATP [cytoplasm] + Water [cytoplasm] -> ADP [cytoplasm] + L-alanyl-L-aspartate [cytoplasm] + proton [cytoplasm] + hydrogenphosphate [cytoplasm]. L-alanyl-L-aspartate transport via ABC system, encoded by ERR171285.contigs.RAST.CDS.2221 or ERR171285.contigs.RAST.CDS.1093 or ERR171285.contigs.RAST.CDS.1175 or ERR171285.contigs.RAST.CDS.1092 or ERR171285.contigs.RAST.CDS.797 or ERR171285.contigs.RAST.CDS.152 or ERR171285.contigs.RAST.CDS.150 or ERR171285.contigs.RAST.CDS.2223 or ERR171285.contigs.RAST.CDS.151 or ERR171285.contigs.RAST.CDS.547 or ERR171285.contigs.RAST.CDS.1176 or ERR171285.contigs.RAST.CDS.2222 or ERR171285.contigs.RAST.CDS.796 or ERR171285.contigs.RAST.CDS.1164 or ERR171285.contigs.RAST.CDS.1273 or ERR171285.contigs.RAST.CDS.1179 or ERR171285.contigs.RAST.CDS.550 or ERR171285.contigs.RAST.CDS.2225 or ERR171285.contigs.RAST.CDS.793 or ERR171285.contigs.RAST.CDS.153.
- L-alanyl-L-glutamine [extracellular] + ATP [cytoplasm] + Water [cytoplasm] -> ADP [cytoplasm] + L-alanyl-L-glutamine [cytoplasm] + proton [cytoplasm] + hydrogenphosphate [cytoplasm]. L-alanyl-L-glutamine transport via ABC system, encoded by ERR171285.contigs.RAST.CDS.1175 or ERR171285.contigs.RAST.CDS.1092 or ERR171285.contigs.RAST.CDS.1093 or ERR171285.contigs.RAST.CDS.2221 or ERR171285.contigs.RAST.CDS.152 or ERR171285.contigs.RAST.CDS.797 or ERR171285.contigs.RAST.CDS.150 or ERR171285.contigs.RAST.CDS.2223 or ERR171285.contigs.RAST.CDS.2222 or ERR171285.contigs.RAST.CDS.796 or ERR171285.contigs.RAST.CDS.1176 or ERR171285.contigs.RAST.CDS.547 or ERR171285.contigs.RAST.CDS.151 or ERR171285.contigs.RAST.CDS.1273 or ERR171285.contigs.RAST.CDS.1164 or ERR171285.contigs.RAST.CDS.550 or ERR171285.contigs.RAST.CDS.1179 or ERR171285.contigs.RAST.CDS.153 or ERR171285.contigs.RAST.CDS.793 or ERR171285.contigs.RAST.CDS.2225.
- L-alanyl-L-glutamate [extracellular] + ATP [cytoplasm] + Water [cytoplasm] -> ADP [cytoplasm] + L-alanyl-L-glutamate [cytoplasm] + proton [cytoplasm] + hydrogenphosphate [cytoplasm]. L-alanyl-L-glutamate transport via ABC system, encoded by ERR171285.contigs.RAST.CDS.797 or ERR171285.contigs.RAST.CDS.152 or ERR171285.contigs.RAST.CDS.1175 or ERR171285.contigs.RAST.CDS.1092 or ERR171285.contigs.RAST.CDS.1093 or ERR171285.contigs.RAST.CDS.2221 or ERR171285.contigs.RAST.CDS.2223 or ERR171285.contigs.RAST.CDS.150 or ERR171285.contigs.RAST.CDS.796 or ERR171285.contigs.RAST.CDS.2222 or ERR171285.contigs.RAST.CDS.151 or ERR171285.contigs.RAST.CDS.1176 or ERR171285.contigs.RAST.CDS.547 or ERR171285.contigs.RAST.CDS.550 or ERR171285.contigs.RAST.CDS.1179 or ERR171285.contigs.RAST.CDS.1273 or ERR171285.contigs.RAST.CDS.1164 or ERR171285.contigs.RAST.CDS.2225 or ERR171285.contigs.RAST.CDS.793 or ERR171285.contigs.RAST.CDS.153.
- L-alanylglycine [extracellular] + ATP [cytoplasm] + Water [cytoplasm] -> ADP [cytoplasm] + L-alanylglycine [cytoplasm] + proton [cytoplasm] + hydrogenphosphate [cytoplasm]. L-alanylglycine transport via ABC system, encoded by ERR171285.contigs.RAST.CDS.2221 or ERR171285.contigs.RAST.CDS.1093 or ERR171285.contigs.RAST.CDS.1092 or ERR171285.contigs.RAST.CDS.1175 or ERR171285.contigs.RAST.CDS.797 or ERR171285.contigs.RAST.CDS.152 or ERR171285.contigs.RAST.CDS.2223 or ERR171285.contigs.RAST.CDS.150 or ERR171285.contigs.RAST.CDS.547 or ERR171285.contigs.RAST.CDS.1176 or ERR171285.contigs.RAST.CDS.151 or ERR171285.contigs.RAST.CDS.2222 or ERR171285.contigs.RAST.CDS.796 or ERR171285.contigs.RAST.CDS.1164 or ERR171285.contigs.RAST.CDS.1273 or ERR171285.contigs.RAST.CDS.550 or ERR171285.contigs.RAST.CDS.1179 or ERR171285.contigs.RAST.CDS.793 or ERR171285.contigs.RAST.CDS.2225 or ERR171285.contigs.RAST.CDS.153.
- L-alanyl-L-histidine [extracellular] + ATP [cytoplasm] + Water [cytoplasm] -> ADP [cytoplasm] + L-alanyl-L-histidine [cytoplasm] + proton [cytoplasm] + hydrogenphosphate [cytoplasm]. L-alanyl-L-histidine transport via ABC system, encoded by ERR171285.contigs.RAST.CDS.1175 or ERR171285.contigs.RAST.CDS.1092 or ERR171285.contigs.RAST.CDS.1093 or ERR171285.contigs.RAST.CDS.2221 or ERR171285.contigs.RAST.CDS.152 or ERR171285.contigs.RAST.CDS.797 or ERR171285.contigs.RAST.CDS.150 or ERR171285.contigs.RAST.CDS.2223 or ERR171285.contigs.RAST.CDS.547 or ERR171285.contigs.RAST.CDS.1176 or ERR171285.contigs.RAST.CDS.151 or ERR171285.contigs.RAST.CDS.796 or ERR171285.contigs.RAST.CDS.2222 or ERR171285.contigs.RAST.CDS.550 or ERR171285.contigs.RAST.CDS.1179 or ERR171285.contigs.RAST.CDS.1164 or ERR171285.contigs.RAST.CDS.1273 or ERR171285.contigs.RAST.CDS.153 or ERR171285.contigs.RAST.CDS.793 or ERR171285.contigs.RAST.CDS.2225.
- L-alanyl-L-leucine [extracellular] + ATP [cytoplasm] + Water [cytoplasm] -> ADP [cytoplasm] + L-alanyl-L-leucine [cytoplasm] + proton [cytoplasm] + hydrogenphosphate [cytoplasm]. L-alanyl-L-leucine transport via ABC system, encoded by ERR171285.contigs.RAST.CDS.2221 or ERR171285.contigs.RAST.CDS.1092 or ERR171285.contigs.RAST.CDS.1175 or ERR171285.contigs.RAST.CDS.1093 or ERR171285.contigs.RAST.CDS.152 or ERR171285.contigs.RAST.CDS.797 or ERR171285.contigs.RAST.CDS.2223 or ERR171285.contigs.RAST.CDS.150 or ERR171285.contigs.RAST.CDS.2222 or ERR171285.contigs.RAST.CDS.796 or ERR171285.contigs.RAST.CDS.1176 or ERR171285.contigs.RAST.CDS.547 or ERR171285.contigs.RAST.CDS.151 or ERR171285.contigs.RAST.CDS.1273 or ERR171285.contigs.RAST.CDS.1164 or ERR171285.contigs.RAST.CDS.550 or ERR171285.contigs.RAST.CDS.1179 or ERR171285.contigs.RAST.CDS.793 or ERR171285.contigs.RAST.CDS.2225 or ERR171285.contigs.RAST.CDS.153.
- L-alanyl-L-threonine [extracellular] + ATP [cytoplasm] + Water [cytoplasm] -> ADP [cytoplasm] + L-alanyl-L-threonine [cytoplasm] + proton [cytoplasm] + hydrogenphosphate [cytoplasm]. L-alanyl-L-threonine transport via ABC system, encoded by ERR171285.contigs.RAST.CDS.152 or ERR171285.contigs.RAST.CDS.797 or ERR171285.contigs.RAST.CDS.1093 or ERR171285.contigs.RAST.CDS.1092 or ERR171285.contigs.RAST.CDS.1175 or ERR171285.contigs.RAST.CDS.2221 or ERR171285.contigs.RAST.CDS.150 or ERR171285.contigs.RAST.CDS.2223 or ERR171285.contigs.RAST.CDS.2222 or ERR171285.contigs.RAST.CDS.796 or ERR171285.contigs.RAST.CDS.547 or ERR171285.contigs.RAST.CDS.1176 or ERR171285.contigs.RAST.CDS.151 or ERR171285.contigs.RAST.CDS.1273 or ERR171285.contigs.RAST.CDS.1164 or ERR171285.contigs.RAST.CDS.550 or ERR171285.contigs.RAST.CDS.1179 or ERR171285.contigs.RAST.CDS.2225 or ERR171285.contigs.RAST.CDS.793 or ERR171285.contigs.RAST.CDS.153.
- L-alanine [extracellular] + proton [extracellular] <-> L-alanine [cytoplasm] + proton [cytoplasm]. L-Alanine Reversible Transport via Proton Symport, no gene assigned.
- Allantoin [extracellular] + proton [extracellular] <-> Allantoin [cytoplasm] + proton [cytoplasm]. Allatoin transport in via proton symport, encoded by ERR171285.contigs.RAST.CDS.1744.
- Arbutin [extracellular] + Phosphoenolpyruvate [cytoplasm] -> Arbutin 6-phosphate [cytoplasm] + Pyruvate [cytoplasm]. arbutin transport via PEP:Pyr PTS, encoded by ERR171285.contigs.RAST.CDS.238 and unknown genes.
- L-arabinose [extracellular] + ATP [cytoplasm] + Water [cytoplasm] -> ADP [cytoplasm] + L-arabinose [cytoplasm] + proton [cytoplasm] + hydrogenphosphate [cytoplasm]. L-arabinose transport via ABC system (EC 3.6.3.17), encoded by ERR171285.contigs.RAST.CDS.1152.
- arsenite [extracellular] <-> arsenite [cytoplasm]. arsenite transport via diffusion, encoded by ERR171285.contigs.RAST.CDS.370.
- arsenate [extracellular] <-> arsenate [cytoplasm]. Arsenate transport via permease, encoded by ERR171285.contigs.RAST.CDS.370.
- L-aspartate [extracellular] + proton [extracellular] <-> L-aspartate [cytoplasm] + proton [cytoplasm]. L-aspartate reversible transport via proton symport, no gene assigned.
- (R)-3-hydroxybutyrate [extracellular] <-> (R)-3-hydroxybutyrate [cytoplasm]. Transport of (R)-3-hydroxybutanoate [extraorganism-cytosol](passive), encoded by ERR171285.contigs.RAST.CDS.3132 or ERR171285.contigs.RAST.CDS.218 or ERR171285.contigs.RAST.CDS.3249 or ERR171285.contigs.RAST.CDS.1345 or ERR171285.contigs.RAST.CDS.177.
- ATP [cytoplasm] + Biotin [extracellular] + Water [cytoplasm] -> ADP [cytoplasm] + Biotin [cytoplasm] + proton [cytoplasm] + hydrogenphosphate [cytoplasm]. Biotin transport via ABC system, encoded by ERR171285.contigs.RAST.CDS.715.
- Butyrate [extracellular] + proton [extracellular] <-> Butyrate [cytoplasm] + proton [cytoplasm]. Butyrate Transport via Proton Symport, Reversible, encoded by ERR171285.contigs.RAST.CDS.2690 or ERR171285.contigs.RAST.CDS.2691 or ERR171285.contigs.RAST.CDS.1624.
- calcium(2+) [extracellular] + proton [cytoplasm] -> calcium(2+) [cytoplasm] + proton [extracellular]. Calcium transport via proton antiport, irreversible, no gene assigned.
- ATP [cytoplasm] + Cadmium [cytoplasm] + Water [cytoplasm] -> ADP [cytoplasm] + Cadmium [extracellular] + proton [cytoplasm] + hydrogenphosphate [cytoplasm]. cadmium transport out via ABC system (EC 3.6.3.3, 3.6.3.46), encoded by ERR171285.contigs.RAST.CDS.2866 or ERR171285.contigs.RAST.CDS.2941 or ERR171285.contigs.RAST.CDS.2986 or ERR171285.contigs.RAST.CDS.2490 or ERR171285.contigs.RAST.CDS.1769.
- ATP [cytoplasm] + L-cysteinylglycine [extracellular] + Water [cytoplasm] -> ADP [cytoplasm] + L-cysteinylglycine [cytoplasm] + proton [cytoplasm] + hydrogenphosphate [cytoplasm]. L-cysteinylglycine transport via ABC system, encoded by ERR171285.contigs.RAST.CDS.797 or ERR171285.contigs.RAST.CDS.152 or ERR171285.contigs.RAST.CDS.2221 or ERR171285.contigs.RAST.CDS.1092 or ERR171285.contigs.RAST.CDS.1175 or ERR171285.contigs.RAST.CDS.1093 or ERR171285.contigs.RAST.CDS.150 or ERR171285.contigs.RAST.CDS.2223 or ERR171285.contigs.RAST.CDS.151 or ERR171285.contigs.RAST.CDS.1176 or ERR171285.contigs.RAST.CDS.547 or ERR171285.contigs.RAST.CDS.796 or ERR171285.contigs.RAST.CDS.2222 or ERR171285.contigs.RAST.CDS.550 or ERR171285.contigs.RAST.CDS.1179 or ERR171285.contigs.RAST.CDS.1273 or ERR171285.contigs.RAST.CDS.1164 or ERR171285.contigs.RAST.CDS.2225 or ERR171285.contigs.RAST.CDS.793 or ERR171285.contigs.RAST.CDS.153.
- Carbon dioxide [extracellular] <-> Carbon dioxide [cytoplasm]. CO2 Transporter via Diffusion, no gene assigned.
- Co2+ [cytoplasm] <-> Co2+ [extracellular]. cobalt transport in/out via permease (no H+), encoded by ERR171285.contigs.RAST.CDS.1057 or ERR171285.contigs.RAST.CDS.394.
- chromate [cytoplasm] + proton [extracellular] <-> chromate [extracellular] + proton [cytoplasm]. chromate transport out via proton antiport, encoded by ERR171285.contigs.RAST.CDS.3170 or ERR171285.contigs.RAST.CDS.2162 or ERR171285.contigs.RAST.CDS.3171.
- cytosine [extracellular] + proton [extracellular] -> cytosine [cytoplasm] + proton [cytoplasm]. cytosine transport in via proton symport, encoded by ERR171285.contigs.RAST.CDS.1744.
- meso-2,6-Diaminoheptanedioate [extracellular] + ATP [cytoplasm] + Water [cytoplasm] -> meso-2,6-Diaminoheptanedioate [cytoplasm] + ADP [cytoplasm] + proton [cytoplasm] + hydrogenphosphate [cytoplasm]. M-diaminopimelic acid ABC transport, no gene assigned.
- laurate [extracellular] <-> laurate [cytoplasm]. Fatty acid (dodecanoate) transport via facilitated irreversible diffusion, no gene assigned.
- Ethanolamine [extracellular] + proton [extracellular] -> Ethanolamine [cytoplasm] + proton [cytoplasm]. Ethanolamine transport in via proton symport, encoded by ERR171285.contigs.RAST.CDS.992.
- Ethanol [extracellular] + proton [extracellular] <-> Ethanol [cytoplasm] + proton [cytoplasm]. ethanol reversible transport via proton symport, no gene assigned.
- ATP [cytoplasm] + Fe2+ [extracellular] + Water [cytoplasm] -> ADP [cytoplasm] + Fe2+ [cytoplasm] + proton [cytoplasm] + hydrogenphosphate [cytoplasm]. iron (II) transport via ABC system, encoded by ERR171285.contigs.RAST.CDS.1169 or ERR171285.contigs.RAST.CDS.2966 or ERR171285.contigs.RAST.CDS.1752 or ERR171285.contigs.RAST.CDS.2276.
- ATP [cytoplasm] + Fe3+ [extracellular] + Water [cytoplasm] -> ADP [cytoplasm] + Fe3+ [cytoplasm] + proton [cytoplasm] + hydrogenphosphate [cytoplasm]. iron (III) transport via ABC system (EC 3.6.3.30), no gene assigned.
- Folate [extracellular] + proton [extracellular] <-> Folate [cytoplasm] + proton [cytoplasm]. Folate Transport via Proton Symport, no gene assigned.
- Formate [extracellular] + proton [extracellular] <-> Formate [cytoplasm] + proton [cytoplasm]. formate transport in via proton symport, encoded by ERR171285.contigs.RAST.CDS.1211.
- D-Fructose [extracellular] + Phosphoenolpyruvate [cytoplasm] -> D-Fructose 1-phosphate [cytoplasm] + Pyruvate [cytoplasm]. D-fructose transport via PEP:Pyr PTS, encoded by unknown genes and ERR171285.contigs.RAST.CDS.238 and unknown genes.
- Fumarate [extracellular] + proton [extracellular] <-> Fumarate [cytoplasm] + proton [cytoplasm]. fumarate reversible transport via symport, encoded by ERR171285.contigs.RAST.CDS.1633 or ERR171285.contigs.RAST.CDS.368 or ERR171285.contigs.RAST.CDS.50.
- galactitol [extracellular] + Phosphoenolpyruvate [cytoplasm] -> Galactitol 1-phosphate [cytoplasm] + Pyruvate [cytoplasm]. Galactitol transport via PEP:Pyr PTS, encoded by unknown genes and ERR171285.contigs.RAST.CDS.238.
- ATP [cytoplasm] + D-Galactose [extracellular] + Water [cytoplasm] -> ADP [cytoplasm] + D-Galactose [cytoplasm] + proton [cytoplasm] + hydrogenphosphate [cytoplasm]. D-galactose transport via ABC system (EC 3.6.3.17), encoded by (ERR171285.contigs.RAST.CDS.1687 or ERR171285.contigs.RAST.CDS.1681) and ERR171285.contigs.RAST.CDS.1683 and ERR171285.contigs.RAST.CDS.1682.
- D-Glucosamine [extracellular] + Phosphoenolpyruvate [cytoplasm] -> D-Glucosamine 6-phosphate [cytoplasm] + Pyruvate [cytoplasm]. D-glucosamine transport via PEP:Pyr PTS, encoded by ERR171285.contigs.RAST.CDS.238 and unknown gene.
- ATP [cytoplasm] + D-glucose [extracellular] + Water [cytoplasm] -> ADP [cytoplasm] + D-glucose [cytoplasm] + proton [cytoplasm] + hydrogenphosphate [cytoplasm]. D-glucose transport via ABC system (EC 3.6.3.17), encoded by ERR171285.contigs.RAST.CDS.1152.
- D-glucose [extracellular] + Phosphoenolpyruvate [cytoplasm] -> D-Glucose 6-phosphate [cytoplasm] + Pyruvate [cytoplasm]. D-glucose transport via PEP:Pyr PTS, encoded by unknown gene and ERR171285.contigs.RAST.CDS.238 and unknown genes.
- L-glutamate [extracellular] + proton [extracellular] <-> L-glutamate [cytoplasm] + proton [cytoplasm]. L-glutamate transport via proton symport, reversible, encoded by ERR171285.contigs.RAST.CDS.1373.
- ATP [cytoplasm] + Glycyl-L-asparagine [extracellular] + Water [cytoplasm] -> ADP [cytoplasm] + Glycyl-L-asparagine [cytoplasm] + proton [cytoplasm] + hydrogenphosphate [cytoplasm]. Glycyl-L-asparagine transport via ABC system, encoded by ERR171285.contigs.RAST.CDS.1093 or ERR171285.contigs.RAST.CDS.1092 or ERR171285.contigs.RAST.CDS.1175 or ERR171285.contigs.RAST.CDS.2221 or ERR171285.contigs.RAST.CDS.152 or ERR171285.contigs.RAST.CDS.797 or ERR171285.contigs.RAST.CDS.2223 or ERR171285.contigs.RAST.CDS.150 or ERR171285.contigs.RAST.CDS.1176 or ERR171285.contigs.RAST.CDS.547 or ERR171285.contigs.RAST.CDS.151 or ERR171285.contigs.RAST.CDS.2222 or ERR171285.contigs.RAST.CDS.796 or ERR171285.contigs.RAST.CDS.550 or ERR171285.contigs.RAST.CDS.1179 or ERR171285.contigs.RAST.CDS.1164 or ERR171285.contigs.RAST.CDS.1273 or ERR171285.contigs.RAST.CDS.793 or ERR171285.contigs.RAST.CDS.2225 or ERR171285.contigs.RAST.CDS.153.
- ATP [cytoplasm] + Glycyl-L-aspartate [extracellular] + Water [cytoplasm] -> ADP [cytoplasm] + Glycyl-L-aspartate [cytoplasm] + proton [cytoplasm] + hydrogenphosphate [cytoplasm]. Glycyl-L-aspartate transport via ABC system, encoded by ERR171285.contigs.RAST.CDS.2221 or ERR171285.contigs.RAST.CDS.1175 or ERR171285.contigs.RAST.CDS.1092 or ERR171285.contigs.RAST.CDS.1093 or ERR171285.contigs.RAST.CDS.797 or ERR171285.contigs.RAST.CDS.152 or ERR171285.contigs.RAST.CDS.150 or ERR171285.contigs.RAST.CDS.2223 or ERR171285.contigs.RAST.CDS.2222 or ERR171285.contigs.RAST.CDS.796 or ERR171285.contigs.RAST.CDS.1176 or ERR171285.contigs.RAST.CDS.547 or ERR171285.contigs.RAST.CDS.151 or ERR171285.contigs.RAST.CDS.1273 or ERR171285.contigs.RAST.CDS.1164 or ERR171285.contigs.RAST.CDS.1179 or ERR171285.contigs.RAST.CDS.550 or ERR171285.contigs.RAST.CDS.2225 or ERR171285.contigs.RAST.CDS.793 or ERR171285.contigs.RAST.CDS.153.
- ATP [cytoplasm] + Glycerol 3-phosphate [extracellular] + Water [cytoplasm] -> ADP [cytoplasm] + Glycerol 3-phosphate [cytoplasm] + proton [cytoplasm] + hydrogenphosphate [cytoplasm]. sn-Glycerol 3-phosphate transport via ABC system (EC 3.6.3.20), encoded by ERR171285.contigs.RAST.CDS.184 or ERR171285.contigs.RAST.CDS.75.
- ATP [cytoplasm] + Gly-Cys [extracellular] + Water [cytoplasm] -> ADP [cytoplasm] + Gly-Cys [cytoplasm] + proton [cytoplasm] + hydrogenphosphate [cytoplasm]. Gly-Cys ABC transporter, encoded by ERR171285.contigs.RAST.CDS.2221 or ERR171285.contigs.RAST.CDS.1092 or ERR171285.contigs.RAST.CDS.1175 or ERR171285.contigs.RAST.CDS.1093 or ERR171285.contigs.RAST.CDS.152 or ERR171285.contigs.RAST.CDS.797 or ERR171285.contigs.RAST.CDS.2223 or ERR171285.contigs.RAST.CDS.150 or ERR171285.contigs.RAST.CDS.796 or ERR171285.contigs.RAST.CDS.2222 or ERR171285.contigs.RAST.CDS.547 or ERR171285.contigs.RAST.CDS.1176 or ERR171285.contigs.RAST.CDS.151 or ERR171285.contigs.RAST.CDS.1179 or ERR171285.contigs.RAST.CDS.550 or ERR171285.contigs.RAST.CDS.1273 or ERR171285.contigs.RAST.CDS.1164 or ERR171285.contigs.RAST.CDS.153 or ERR171285.contigs.RAST.CDS.2225 or ERR171285.contigs.RAST.CDS.793.
- ATP [cytoplasm] + Glycyl-L-glutamine [extracellular] + Water [cytoplasm] -> ADP [cytoplasm] + Glycyl-L-glutamine [cytoplasm] + proton [cytoplasm] + hydrogenphosphate [cytoplasm]. Glycyl-L-glutamine transport via ABC system, encoded by ERR171285.contigs.RAST.CDS.152 or ERR171285.contigs.RAST.CDS.797 or ERR171285.contigs.RAST.CDS.1092 or ERR171285.contigs.RAST.CDS.1175 or ERR171285.contigs.RAST.CDS.1093 or ERR171285.contigs.RAST.CDS.2221 or ERR171285.contigs.RAST.CDS.150 or ERR171285.contigs.RAST.CDS.2223 or ERR171285.contigs.RAST.CDS.151 or ERR171285.contigs.RAST.CDS.547 or ERR171285.contigs.RAST.CDS.1176 or ERR171285.contigs.RAST.CDS.796 or ERR171285.contigs.RAST.CDS.2222 or ERR171285.contigs.RAST.CDS.550 or ERR171285.contigs.RAST.CDS.1179 or ERR171285.contigs.RAST.CDS.1273 or ERR171285.contigs.RAST.CDS.1164 or ERR171285.contigs.RAST.CDS.153 or ERR171285.contigs.RAST.CDS.2225 or ERR171285.contigs.RAST.CDS.793.
- ATP [cytoplasm] + Glycyl-L-glutamate [extracellular] + Water [cytoplasm] -> ADP [cytoplasm] + Glycyl-L-glutamate [cytoplasm] + proton [cytoplasm] + hydrogenphosphate [cytoplasm]. Glycyl-L-glutamate transport via ABC system, encoded by ERR171285.contigs.RAST.CDS.2221 or ERR171285.contigs.RAST.CDS.1093 or ERR171285.contigs.RAST.CDS.1175 or ERR171285.contigs.RAST.CDS.1092 or ERR171285.contigs.RAST.CDS.152 or ERR171285.contigs.RAST.CDS.797 or ERR171285.contigs.RAST.CDS.150 or ERR171285.contigs.RAST.CDS.2223 or ERR171285.contigs.RAST.CDS.2222 or ERR171285.contigs.RAST.CDS.796 or ERR171285.contigs.RAST.CDS.151 or ERR171285.contigs.RAST.CDS.1176 or ERR171285.contigs.RAST.CDS.547 or ERR171285.contigs.RAST.CDS.1164 or ERR171285.contigs.RAST.CDS.1273 or ERR171285.contigs.RAST.CDS.550 or ERR171285.contigs.RAST.CDS.1179 or ERR171285.contigs.RAST.CDS.2225 or ERR171285.contigs.RAST.CDS.793 or ERR171285.contigs.RAST.CDS.153.
- Glycylleucine [extracellular] + proton [extracellular] -> Glycylleucine [cytoplasm] + proton [cytoplasm]. Transport of Glycylleucine by the Apical Pept1 Amino Acid Transporters, encoded by ERR171285.contigs.RAST.CDS.797 or ERR171285.contigs.RAST.CDS.152 or ERR171285.contigs.RAST.CDS.2221 or ERR171285.contigs.RAST.CDS.1092 or ERR171285.contigs.RAST.CDS.1175 or ERR171285.contigs.RAST.CDS.1093 or ERR171285.contigs.RAST.CDS.2223 or ERR171285.contigs.RAST.CDS.150 or ERR171285.contigs.RAST.CDS.2222 or ERR171285.contigs.RAST.CDS.796 or ERR171285.contigs.RAST.CDS.547 or ERR171285.contigs.RAST.CDS.1176 or ERR171285.contigs.RAST.CDS.151 or ERR171285.contigs.RAST.CDS.550 or ERR171285.contigs.RAST.CDS.1179 or ERR171285.contigs.RAST.CDS.1273 or ERR171285.contigs.RAST.CDS.1164 or ERR171285.contigs.RAST.CDS.793 or ERR171285.contigs.RAST.CDS.2225 or ERR171285.contigs.RAST.CDS.153.

Subsystem: Transport, extracellular